A KEGG organism pathway
Organism: Volvox carteri f. nagariensis (Eukaryotes > Plants > Green algae > Chlorophyceae)
Genes are placed on KEGG's reference pathway by orthology. The organism may not use every step.

[Reaction sequence 1]
1. Pyruvate => (S)-2-Acetolactate. (S)-2-Acetolactate + CO2 <=> 2 Pyruvate (R00226, EC 2.2.1.6). Catalysed by acetolactate synthase I/II/III large subunit: VOLCADRAFT_73117; acetolactate synthase I/III small subunit: VOLCADRAFT_73781.
2. (S)-2-Acetolactate <=> 3-Hydroxy-3-methyl-2-oxobutanoic acid (R05071, EC 1.1.1.86). Catalysed by ketol-acid reductoisomerase: VOLCADRAFT_74529.
3. 3-Hydroxy-3-methyl-2-oxobutanoic acid => (R)-2,3-Dihydroxy-3-methylbutanoate. (R)-2,3-Dihydroxy-3-methylbutanoate + NADP+ <=> 3-Hydroxy-3-methyl-2-oxobutanoic acid + NADPH + H+ (R04440, EC 1.1.1.86). Catalysed by ketol-acid reductoisomerase: VOLCADRAFT_74529.
  Alternative to steps 2-3: (S)-2-Acetolactate => (R)-2,3-Dihydroxy-3-methylbutanoate. (R)-2,3-Dihydroxy-3-methylbutanoate + NADP+ <=> (S)-2-Acetolactate + NADPH + H+ (R04439, EC 1.1.1.86). Catalysed by ketol-acid reductoisomerase: VOLCADRAFT_74529.
4. (R)-2,3-Dihydroxy-3-methylbutanoate => 3-Methyl-2-oxobutanoic acid. (R)-2,3-Dihydroxy-3-methylbutanoate <=> 3-Methyl-2-oxobutanoic acid + H2O (R04441, EC 4.2.1.9). Catalysed by dihydroxy-acid dehydratase: VOLCADRAFT_77661.
5. 3-Methyl-2-oxobutanoic acid <=> L-Valine. L-Valine + 2-Oxoglutarate <=> 3-Methyl-2-oxobutanoic acid + L-Glutamate (R01214, EC 2.6.1.42). Catalysed by branched-chain amino acid aminotransferase: bca3 (VOLCADRAFT_102054), bca1 (VOLCADRAFT_43047), bca2 (VOLCADRAFT_81943).
6. New starting compound: 2-Oxobutanoate => (S)-2-Aceto-2-hydroxybutanoate. Pyruvate + 2-Oxobutanoate <=> (S)-2-Aceto-2-hydroxybutanoate + CO2 (R08648, EC 2.2.1.6). Catalysed by acetolactate synthase I/II/III large subunit: VOLCADRAFT_73117; acetolactate synthase I/III small subunit: VOLCADRAFT_73781.
7. (S)-2-Aceto-2-hydroxybutanoate <=> (R)-3-Hydroxy-3-methyl-2-oxopentanoate (R05069, EC 1.1.1.86). Catalysed by ketol-acid reductoisomerase: VOLCADRAFT_74529.
8. (R)-3-Hydroxy-3-methyl-2-oxopentanoate => (R)-2,3-Dihydroxy-3-methylpentanoate. (R)-2,3-Dihydroxy-3-methylpentanoate + NADP+ <=> (R)-3-Hydroxy-3-methyl-2-oxopentanoate + NADPH + H+ (R05068, EC 1.1.1.86). Catalysed by ketol-acid reductoisomerase: VOLCADRAFT_74529.
9. (R)-2,3-Dihydroxy-3-methylpentanoate => (S)-3-Methyl-2-oxopentanoic acid. (R)-2,3-Dihydroxy-3-methylpentanoate <=> (S)-3-Methyl-2-oxopentanoic acid + H2O (R05070, EC 4.2.1.9). Catalysed by dihydroxy-acid dehydratase: VOLCADRAFT_77661.
10. (S)-3-Methyl-2-oxopentanoic acid <=> L-Isoleucine. L-Isoleucine + 2-Oxoglutarate <=> (S)-3-Methyl-2-oxopentanoic acid + L-Glutamate (R02199, EC 2.6.1.42). Catalysed by branched-chain amino acid aminotransferase: bca3, bca1, bca2.

[Reaction sequence 2]
1. Oxaloacetate + Acetyl-CoA => Citrate. Citrate + CoA <=> Acetyl-CoA + H2O + Oxaloacetate (R00351, EC 2.3.3.1). Catalysed by citrate synthase: VOLCADRAFT_79930, VOLCADRAFT_79933, VOLCADRAFT_82870.
2. Citrate => Isocitrate. Citrate <=> cis-Aconitate + H2O (R01325, EC 4.2.1.3). Catalysed by aconitate hydratase: ach1 (VOLCADRAFT_76010). Then: Isocitrate <=> cis-Aconitate + H2O (R01900, EC 4.2.1.3). Catalysed by aconitate hydratase: ach1. Alternatively: Citrate <=> Isocitrate (R01324, EC 4.2.1.3). Catalysed by aconitate hydratase: ach1.
3. Isocitrate => 2-Oxoglutarate. Isocitrate + NADP+ <=> Oxalosuccinate + NADPH + H+ (R01899, EC 1.1.1.42). Catalysed by isocitrate dehydrogenase: idh3 (VOLCADRAFT_77629). Then: Oxalosuccinate <=> 2-Oxoglutarate + CO2 (R00268, EC 1.1.1.42). Catalysed by isocitrate dehydrogenase: idh3. Alternatively: Isocitrate + NADP+ <=> 2-Oxoglutarate + CO2 + NADPH + H+ (R00267, EC 1.1.1.42). Catalysed by isocitrate dehydrogenase: idh3. Alternatively: Isocitrate + NAD+ <=> 2-Oxoglutarate + CO2 + NADH + H+ (R00709, EC 1.1.1.41). Catalysed by isocitrate dehydrogenase (NAD+): idh2 (VOLCADRAFT_104752), idh1 (VOLCADRAFT_119675).

[Reaction sequence 3]
1. L-Glutamate => N-Acetyl-L-glutamate. Acetyl-CoA + L-Glutamate <=> CoA + N-Acetyl-L-glutamate (R00259, EC 2.3.1.1). Catalysed by glutamate N-acetyltransferase / amino-acid N-acetyltransferase: VOLCADRAFT_64030; amino-acid N-acetyltransferase: VOLCADRAFT_57336.
2. N-Acetyl-L-glutamate => N-Acetyl-L-glutamate 5-phosphate. ATP + N-Acetyl-L-glutamate <=> ADP + N-Acetyl-L-glutamate 5-phosphate (R02649, EC 2.7.2.8). Catalysed by acetylglutamate kinase: VOLCADRAFT_83707.
3. N-Acetyl-L-glutamate 5-phosphate => N-Acetyl-L-glutamate 5-semialdehyde. N-Acetyl-L-glutamate 5-semialdehyde + Orthophosphate + NADP+ <=> N-Acetyl-L-glutamate 5-phosphate + NADPH + H+ (R03443, EC 1.2.1.38). Catalysed by N-acetyl-gamma-glutamyl-phosphate reductase: VOLCADRAFT_82287.
4. N-Acetyl-L-glutamate 5-semialdehyde => N-Acetylornithine. N-Acetylornithine + 2-Oxoglutarate <=> N-Acetyl-L-glutamate 5-semialdehyde + L-Glutamate (R02283, EC 2.6.1.11). Catalysed by acetylornithine aminotransferase: VOLCADRAFT_127260.
5. N-Acetylornithine => L-Ornithine. N-Acetylornithine + H2O <=> Acetate + L-Ornithine (R00669, EC 3.5.1.16). Catalysed by acetylornithine deacetylase: VOLCADRAFT_81178. Alternatively: N-Acetylornithine + L-Glutamate <=> L-Ornithine + N-Acetyl-L-glutamate (R02282, EC 2.3.1.35). Catalysed by glutamate N-acetyltransferase / amino-acid N-acetyltransferase: VOLCADRAFT_64030.

[Reaction sequence 4]
1. 3-Methyl-2-oxobutanoic acid + Acetyl-CoA => alpha-Isopropylmalate. alpha-Isopropylmalate + CoA <=> Acetyl-CoA + 3-Methyl-2-oxobutanoic acid + H2O (R01213, EC 2.3.3.13). Catalysed by 2-isopropylmalate synthase: VOLCADRAFT_78720.
2. alpha-Isopropylmalate => (2R,3S)-3-Isopropylmalate. alpha-Isopropylmalate <=> 2-Isopropylmaleate + H2O (R03968, EC 4.2.1.33). Catalysed by 3-isopropylmalate/(R)-2-methylmalate dehydratase large subunit: VOLCADRAFT_75999. Then: (2R,3S)-3-Isopropylmalate <=> 2-Isopropylmaleate + H2O (R04001, EC 4.2.1.33). Catalysed by 3-isopropylmalate/(R)-2-methylmalate dehydratase large subunit: VOLCADRAFT_75999.
3. (2R,3S)-3-Isopropylmalate => 4-Methyl-2-oxopentanoate. (2R,3S)-3-Isopropylmalate + NAD+ <=> (2S)-2-Isopropyl-3-oxosuccinate + NADH + H+ (R04426, EC 1.1.1.85). Catalysed by 3-isopropylmalate dehydrogenase: VOLCADRAFT_106647. Then: 4-Methyl-2-oxopentanoate + CO2 <=> (2S)-2-Isopropyl-3-oxosuccinate (R01652). Non-enzymatic.

[Further reactions]
  (R)-2-Methylmalate => 2-Methylmaleate. (R)-2-Methylmalate <=> 2-Methylmaleate + H2O (R03896, EC 4.2.1.35). Catalysed by 3-isopropylmalate/(R)-2-methylmalate dehydratase large subunit: VOLCADRAFT_75999.
  2-Methylmaleate => D-erythro-3-Methylmalate. 2-Methylmaleate + H2O <=> D-erythro-3-Methylmalate (R03898, EC 4.2.1.35). Catalysed by 3-isopropylmalate/(R)-2-methylmalate dehydratase large subunit: VOLCADRAFT_75999.
  D-erythro-3-Methylmalate => 2-Oxobutanoate. 2-Oxobutanoate + CO2 + NADH + H+ <=> D-erythro-3-Methylmalate + NAD+ (R00994, EC 1.1.1.85). Catalysed by 3-isopropylmalate dehydrogenase: VOLCADRAFT_106647.
  L-Aspartate => 4-Phospho-L-aspartate. ATP + L-Aspartate <=> ADP + 4-Phospho-L-aspartate (R00480, EC 2.7.2.4). Catalysed by aspartate kinase: VOLCADRAFT_87637.
  4-Phospho-L-aspartate => L-Aspartate 4-semialdehyde. L-Aspartate 4-semialdehyde + Orthophosphate + NADP+ <=> 4-Phospho-L-aspartate + NADPH + H+ (R02291, EC 1.2.1.11). Catalysed by aspartate-semialdehyde dehydrogenase: VOLCADRAFT_121504.
  2-Oxoglutarate <=> L-Glutamate. L-Alanine + 2-Oxoglutarate <=> Pyruvate + L-Glutamate (R00258, EC 2.6.1.2). Catalysed by alanine transaminase: VOLCADRAFT_120326; glutamate--glyoxylate aminotransferase: VOLCADRAFT_73258.
  Links 2-Oxoglutarate + L-Phenylalanine and L-Glutamate + Phenylpyruvate. L-Phenylalanine + 2-Oxoglutarate <=> Phenylpyruvate + L-Glutamate (R00694, EC 2.6.1.1). Catalysed by aspartate aminotransferase, chloroplastic: ast3 (VOLCADRAFT_81153); aspartate aminotransferase, cytoplasmic: ast1 (VOLCADRAFT_82929).
  Links 2-Oxoglutarate + L-Tyrosine and L-Glutamate + 3-(4-Hydroxyphenyl)pyruvate. L-Tyrosine + 2-Oxoglutarate <=> 3-(4-Hydroxyphenyl)pyruvate + L-Glutamate (R00734, EC 2.6.1.1). Catalysed by aspartate aminotransferase, chloroplastic: ast3; aspartate aminotransferase, cytoplasmic: ast1.
  2-Oxoglutarate => Succinyl-CoA. 2-Oxoglutarate + CoA + NAD+ <=> Succinyl-CoA + CO2 + NADH + H+ (R08549, EC 1.2.1.105). Catalysed by 2-oxoglutarate dehydrogenase E1 component: ogd1 (VOLCADRAFT_74810); dihydrolipoyl dehydrogenase: dld2 (VOLCADRAFT_83716), dld1 (VOLCADRAFT_95813); 2-oxoglutarate dehydrogenase E2 component (dihydrolipoamide succinyltransferase): ogd2 (VOLCADRAFT_81632).
  2-Oxoadipate => Glutaryl-CoA. 2-Oxoadipate + CoA + NAD+ <=> Glutaryl-CoA + CO2 + NADH + H+ (R01933, EC 1.2.1.-). Catalysed by dihydrolipoyl dehydrogenase: dld2, dld1; 2-oxoglutarate dehydrogenase E2 component (dihydrolipoamide succinyltransferase): ogd2.
  Pyruvate => Acetyl-CoA. Pyruvate + CoA + NAD+ <=> Acetyl-CoA + CO2 + NADH + H+ (R00209, EC 1.2.1.104). Catalysed by pyruvate dehydrogenase E1 component subunit alpha: VOLCADRAFT_104783, VOLCADRAFT_68179; pyruvate dehydrogenase E1 component subunit beta: VOLCADRAFT_108817, VOLCADRAFT_77470, VOLCADRAFT_83989; dihydrolipoyl dehydrogenase: dld2, dld1; pyruvate dehydrogenase E2 component (dihydrolipoyllysine-residue acetyltransferase): VOLCADRAFT_79498, VOLCADRAFT_80947.
  3-Methyl-2-oxobutanoic acid => 2-Methylpropanoyl-CoA. 3-Methyl-2-oxobutanoic acid + CoA + NAD+ <=> 2-Methylpropanoyl-CoA + CO2 + NADH + H+ (R01210, EC 1.2.1.25). Catalysed by 2-oxoisovalerate dehydrogenase E1 component subunit alpha: VOLCADRAFT_42256; 2-oxoisovalerate dehydrogenase E1 component subunit beta: VOLCADRAFT_56472; dihydrolipoyl dehydrogenase: dld2, dld1.
  2-Oxobutanoate <=> (S)-2-Aminobutanoate. (S)-2-Aminobutanoate + 2-Oxoglutarate <=> 2-Oxobutanoate + L-Glutamate (R10991, EC 2.6.1.42). Catalysed by branched-chain amino acid aminotransferase: bca3, bca1, bca2.
  2-Oxobutanoate <=> (S)-2-Aminobutanoate. L-Alanine + 2-Oxobutanoate <=> Pyruvate + (S)-2-Aminobutanoate (R10992, EC 2.6.1.44). Catalysed by alanine-glyoxylate transaminase / (R)-3-amino-2-methylpropionate-pyruvate transaminase: VOLCADRAFT_79310.
  (S)-3-Methyl-2-oxopentanoic acid => (S)-2-Methylbutanoyl-CoA. (S)-3-Methyl-2-oxopentanoic acid + CoA + NAD+ <=> (S)-2-Methylbutanoyl-CoA + CO2 + NADH + H+ (R03171, EC 1.2.1.25). Catalysed by 2-oxoisovalerate dehydrogenase E1 component subunit alpha: VOLCADRAFT_42256; 2-oxoisovalerate dehydrogenase E1 component subunit beta: VOLCADRAFT_56472; dihydrolipoyl dehydrogenase: dld2, dld1.
  Oxaloacetate <=> L-Aspartate. L-Aspartate + 2-Oxoglutarate <=> Oxaloacetate + L-Glutamate (R00355, EC 2.6.1.1). Catalysed by aspartate aminotransferase, chloroplastic: ast3; aspartate aminotransferase, cytoplasmic: ast1.
  alpha-Isopropylmalate => (2R,3S)-3-Isopropylmalate. (2R,3S)-3-Isopropylmalate <=> alpha-Isopropylmalate (R10170, EC 4.2.1.33). Catalysed by 3-isopropylmalate/(R)-2-methylmalate dehydratase large subunit: VOLCADRAFT_75999.
  (2R,3S)-3-Isopropylmalate => 4-Methyl-2-oxopentanoate. (2R,3S)-3-Isopropylmalate + NAD+ <=> 4-Methyl-2-oxopentanoate + CO2 + NADH + H+ (R10052, EC 1.1.1.85). Catalysed by 3-isopropylmalate dehydrogenase: VOLCADRAFT_106647.
  4-Methyl-2-oxopentanoate <=> L-Leucine. L-Leucine + 2-Oxoglutarate <=> 4-Methyl-2-oxopentanoate + L-Glutamate (R01090, EC 2.6.1.42). Catalysed by branched-chain amino acid aminotransferase: bca3, bca1, bca2.
  4-Methyl-2-oxopentanoate => 3-Methylbutanoyl-CoA. 4-Methyl-2-oxopentanoate + CoA + NAD+ <=> 3-Methylbutanoyl-CoA + CO2 + NADH + H+ (R01651, EC 1.2.1.25). Catalysed by 2-oxoisovalerate dehydrogenase E1 component subunit alpha: VOLCADRAFT_42256; 2-oxoisovalerate dehydrogenase E1 component subunit beta: VOLCADRAFT_56472; dihydrolipoyl dehydrogenase: dld2, dld1.
  L-Alanine <=> Pyruvate. L-Alanine + Glyoxylate <=> Pyruvate + Glycine (R00369, EC 2.6.1.44). Catalysed by alanine-glyoxylate transaminase / (R)-3-amino-2-methylpropionate-pyruvate transaminase: VOLCADRAFT_79310; alanine-glyoxylate transaminase / serine-glyoxylate transaminase / serine-pyruvate transaminase: VOLCADRAFT_74092, VOLCADRAFT_75980; glutamate--glyoxylate aminotransferase: VOLCADRAFT_73258.
  2-(2'-Methylthio)ethylmalic acid <=> 3-(2'-Methylthio)ethylmalic acid (R08620, EC 4.2.1.170). Catalysed by 3-isopropylmalate/(R)-2-methylmalate dehydratase large subunit: VOLCADRAFT_75999.
  Links 2-Oxo-5-methylthiopentanoic acid and Homomethionine. 2-Oxo-5-methylthiopentanoic acid + L-Amino acid <=> Homomethionine + 2-Oxo acid (R08622, EC 2.6.1.-). Catalysed by branched-chain amino acid aminotransferase: bca3, bca1, bca2.
  2-(3'-Methylthio)propylmalic acid <=> 3-(3'-Methylthio)propylmalic acid (R08624, EC 4.2.1.170). Catalysed by 3-isopropylmalate/(R)-2-methylmalate dehydratase large subunit: VOLCADRAFT_75999.
  Links 2-Oxo-6-methylthiohexanoic acid and Dihomomethionine. 2-Oxo-6-methylthiohexanoic acid + L-Amino acid <=> Dihomomethionine + 2-Oxo acid (R08626, EC 2.6.1.-). Catalysed by branched-chain amino acid aminotransferase: bca3, bca1, bca2.
  2-(4'-Methylthio)butylmalic acid <=> 3-(4'-Methylthio)butylmalic acid (R08628, EC 4.2.1.170). Catalysed by 3-isopropylmalate/(R)-2-methylmalate dehydratase large subunit: VOLCADRAFT_75999.
  2-(5'-Methylthio)pentylmalic acid <=> 3-(5'-Methylthio)pentylmalic acid (R08634, EC 4.2.1.170). Catalysed by 3-isopropylmalate/(R)-2-methylmalate dehydratase large subunit: VOLCADRAFT_75999.
  2-(6'-Methylthio)hexylmalic acid <=> 3-(6'-Methylthio)hexylmalic acid (R08641, EC 4.2.1.170). Catalysed by 3-isopropylmalate/(R)-2-methylmalate dehydratase large subunit: VOLCADRAFT_75999.
  2-(7'-Methylthio)heptylmalic acid <=> 3-(7'-Methylthio)heptylmalic acid (R08645, EC 4.2.1.170). Catalysed by 3-isopropylmalate/(R)-2-methylmalate dehydratase large subunit: VOLCADRAFT_75999.

The pathway described above: 2-Oxocarboxylic acid metabolism - Volvox carteri f. nagariensis
KEGG pathway vcn01210
Class: Pathway map

[Modules complete in this genome]
  Valine/isoleucine biosynthesis, pyruvate => valine / 2-oxobutanoate => isoleucine (M00019)
  Ornithine biosynthesis, glutamate => ornithine (M00028)
  Citrate cycle, first carbon oxidation, oxaloacetate => 2-oxoglutarate (M00010)
  Pyruvate oxidation, pyruvate => acetyl-CoA (M00307)
